Cardiolipin Biosynthesis CL(10:0/12:0/18:0/28:1(11Z)) (PW003861)

Organism: Saccharomyces cerevisiae S288C
Source: YMDB

Proteins:
Probable 1-acyl-sn-glycerol-3-phosphate acyltransferase (SLC1, YDL052C, P33333); Glycerol-3-phosphate O-acyltransferase 1 (GPT1, YBL011W, P32784); Glycerol-3-phosphate O-acyltransferase 2 (GPT2, YKR067W, P36148); Lysophospholipid acyltransferase (ALE1, YOR175C, Q08548); CDP-diacylglycerol--glycerol-3-phosphate 3-phosphatidyltransferase (PGS1, YCL004W, P25578); Phosphatidate cytidylyltransferase (CDS1, YBR029C, P38221); Cardiolipin synthase (CRD1, YDL142C, Q07560); Lipase 5 (TGL5, YOR081C, Q12043); Lipase 4 (TGL4, YKR089C, P36165); Phosphatidylglycerophosphatase GEP4, mitochondrial (GEP4, YHR100C, P38812); Taz1p (N1NWI7); Cld1p (N1P9W4); Mitochondrial distribution and morphology protein 35 (MDM35, YKL053C-A, O60200); Mitochondrial distribution and morphology protein 10 (MDM10, YAL010C, P18409); Maintenance of mitochondrial morphology protein 1 (MMM1, YLL006W, P41800); Mitochondrial distribution and morphology protein 34 (MDM34, YGL219C, P53083); Phosphatidate cytidylyltransferase, mitochondrial (TAM41, YGR046W, P53230); Protein UPS1, mitochondrial (UPS1, YLR193C, Q05776); Lysophosphatidic acid:oleoyl-CoA acyltransferase 1 (LOA1, YPR139C, Q06508); Mitochondrial distribution and morphology protein 12 (MDM12, YOL009C, Q92328)

Metabolites:
Coenzyme A; Glycerol 3-phosphate; Pyrophosphate; LPA(16:0/0:0); Cytidine triphosphate; Palmityl-CoA; Dihydroxyacetone phosphate; Cytidine monophosphate; NADPH; NADP; hexadec-2-enoyl-CoA; palmitoyl-CoA; hydron; water; phosphate; PA(16:0/16:1(9Z)); CL(10:0/12:0/18:0/28:1(11Z)); 1-MLCL(0:0/10:0/12:0/18:0); 2-MLCL(10:0/12:0/18:0/0:0); CDP-DG(10:0/12:0); CDP-DG(18:0/28:1(11Z)); PA(10:0/12:0); PGP(16:0/16:0); PG(16:0/16:0); Glycerone phosphate

Reactions of these enzymes among the pathway's metabolites:
1. PA(10:0/12:0) + Hydrogen Ion + Cytidine triphosphate => Pyrophosphate + CDP-DG(10:0/12:0); enzyme: Phosphatidate cytidylyltransferase (CDS1), Phosphatidate cytidylyltransferase, mitochondrial (TAM41)
2. CDP-DG(10:0/12:0) + Glycerol 3-phosphate => PGP(16:0/16:0) + Hydrogen Ion + Cytidine monophosphate; enzyme: CDP-diacylglycerol--glycerol-3-phosphate 3-phosphatidyltransferase (PGS1)
3. PGP(16:0/16:0) + water => phosphate + PG(16:0/16:0); enzyme: Phosphatidylglycerophosphatase GEP4, mitochondrial (GEP4)
4. PG(16:0/16:0) + CDP-DG(18:0/28:1(11Z)) => Cytidine monophosphate + Hydrogen Ion + CL(10:0/12:0/18:0/28:1(11Z)); enzyme: Cardiolipin synthase (CRD1)
5. CL(10:0/12:0/18:0/28:1(11Z)) => 1-MLCL(0:0/10:0/12:0/18:0); enzyme: Cld1p (N1P9W4)
6. 2-MLCL(10:0/12:0/18:0/0:0) => CL(10:0/12:0/18:0/28:1(11Z)); enzyme: Taz1p (N1NWI7)